1496.2747.PATRIC.KEGGprot.bhi (csbl/cdifficile_diet_interactions): Drug metabolism - other enzymes
Organism: an organism or community that the file does not name
8 reactions and 13 genes.
The model file names no subsystems; reactions are grouped by the subsystem or pathway that their identifiers have in BiGG, VMH, KEGG or MetaCyc, so a group may be only a fragment of its pathway.
Gene identifiers with a prefix, such as cdf:CD630_26910, appear to be sequence matches in KEGG and can belong to other species.

reaction | equation | compartment | EC | gene rule | PMID
6-Methylthiopurine 5'-Monophosphate Ribonucleotide:Diphosphate Phospho-D-Ribosyltransferase | 6-Methylmercaptopurine + PRPP <-> 6-Methylthioinosine-5'-monophosphate + PPi + H+ | cytosol | 2.4.2.8 | cdf:CD630_26910 or cdf:CD630_32310 | -
6-Thioinosine 5'-Monophosphate:Diphosphate Phospho-D-Ribosyltransferase | Mercaptopurine + PRPP <-> 6-Thioinosine 5'-monophosphate + PPi + H+ | cytosol | 2.4.2.8 | cdf:CD630_26910 or cdf:CD630_32310 | -
6-thioinosine 5'-monophosphate:NAD+ oxidoreductase | 6-Thioinosine 5'-monophosphate + H2O + NAD <-> 6-Thioxanthine 5'-monophosphate + NADH + H+ | cytosol | 1.1.1.205 | mfs:MFS40622_0148 or mru:mru_1208 or nir:NSED_00660 or mka:MK1600 or cdf:CD630_23350 | -
6-Thioxanthine 5'-Monophosphate:L-Glutamine Amido-Ligase (Amp-Forming) | H2O + ATP + L-Glutamine + 6-Thioxanthine 5'-monophosphate <-> 6-Thioguanosine monophosphate + PPi + AMP + L-Glutamate + 3 H+ | cytosol | 6.3.5.2 | cdf:CD630_01980 | -
6-Thioguanosine Monophosphate:Diphosphate Phospho-D-Ribosyltransferase | Thioguanine + PRPP <-> 6-Thioguanosine monophosphate + PPi + H+ | cytosol | 2.4.2.8 | cdf:CD630_26910 or cdf:CD630_32310 | -
ATP:5-fluorouridine 5'-phosphotransferase | 5-Fluorouridine + ATP <-> 5-Fluorouridine monophosphate + ADP + H+ | cytosol | 2.7.1.48 | ial:IALB_0134 or cdf:CD630_05570 | -
5'-deoxy-5-fluorocytidine aminohydrolase | 5'-Deoxy-5-fluorocytidine + H2O + H+ <-> Doxifluridine + NH3 | cytosol | 3.5.4.5 | cdf:CD630_24380 | -
5,6-dihydro-5-fluorouracil amidohydrolase | 5-Fluorodihydrouracil + H2O <-> 2-Fluoro-3-ureidopropionic acid + H+ | cytosol | 3.5.2.2 | cdf:CD630_20830 or cdf:CD630_31780 | -